One subsystem of core_model_RS (Subasree514/Flux_Simulations), a genome-scale metabolic model of an organism or community that the file does not name: 13 reactions.

1. Lipoxygenase 2,Chloroplastic, EC 1.13.11.12
   OXYGEN-MOLECULE + H+ + Octadecadienoate => (13S)-HPODE  (plastid)

2. Allene oxide synthase, chloroplastic, EC 4.2.1.92
   (13S)-HPODE => H2O + etheroleate  (plastid)

3. Lipoxygenase 6, chloroplastic
   H2O + (13S)-HPODE => 9,12,13-TriHOME  (plastid)

4. Linoleate hydroperoxide lyase, chloroplastic, EC 4.2.99.-
   (13S)-HPODE => 1-hexanal + (9Z)-traumatin  (plastid)

5. Lipoxygenase 2,Chloroplastic, EC 1.13.11.12
   LINOLENIC_ACID + OXYGEN-MOLECULE + H+ => 13(S)-HpOTre  (plastid)

6. Allene oxide synthase, Chloroplastic, EC 4.2.1.92
   13(S)-HpOTre => H2O + (9Z,13S,15Z)-12,13-epoxyoctadeca-9,11,15-trienoate  (plastid)

7. Linolenate hydroperoxide lyase, Chloroplastic, EC 4.2.99.-
   13(S)-HpOTre => (3Z)-hexenal + (9Z)-traumatin  (plastid)

8. Lipoxygenase 2,Cytoplasmic, EC 1.13.11.12
   OXYGEN-MOLECULE + H+ + Octadecadienoate => (13S)-HPODE  (cytoplasm)

9. Lipoxygenase 2,Cytoplasmic, EC 1.13.11.58
   OXYGEN-MOLECULE + H+ + LINOLENIC_ACID => 13(S)-HpOTre  (cytoplasm)

10. Linoleate 9S-lipoxygenase 1,Cytoplasmic, EC 1.13.11.58
   OXYGEN-MOLECULE + H+ + LINOLENIC_ACID => 9(S)-HpOTre  (cytoplasm)

11. Linolenate hydroperoxide reaction, Cytoplasmic
   OXYGEN-MOLECULE + 9(S)-HpOTre => 9,16-DiHpOTrE  (cytoplasm)

12. Linoleate 9S-lipoxygenase 1,Cytoplasmic
   OXYGEN-MOLECULE + H+ + Octadecadienoate => (9S)-HPODE  (cytoplasm)

13. Linoleate hydroperoxide reaction, Cytoplasmic
   H2O + (9S)-HPODE => 9(S),10(S),13(S)-TriHOME  (cytoplasm)

Subsystem: Lipid peroxidation